KBase model GCF_000253395.1, a genome-scale metabolic model of Streptococcus thermophilus JIM 8232: subsystems with one or two reactions
The model file names no subsystems; reactions are grouped by the subsystem or pathway that their identifiers have in BiGG, VMH, KEGG or MetaCyc, so a group may be only a fragment of its pathway.

- S-Ribosylhomocysteine => Homocysteine + 4-5-dihydroxy-2-3-pentanedione in the cytosol. S-ribosylhomocysteine lyase (EC 4.4.1.21), encoded by STH8232_RS02235.
Subsystem: S-adenosyl-L-methionine cycle I

- ATP + D-fructose-6-phosphate <=> ADP + H+ + D-fructose-1,6-bisphosphate in the cytosol. ATP:D-fructose-6-phosphate 1-phosphotransferase (EC 2.7.1.11), encoded by STH8232_RS06040.
- D-fructose-1,6-bisphosphate <=> Glycerone-phosphate + Glyceraldehyde3-phosphate in the cytosol. D-fructose-1,6-bisphosphate D-glyceraldehyde-3-phosphate-lyase (glycerone-phosphate-forming) (EC 4.1.2.13), encoded by STH8232_RS09450.
Subsystem: Methane metabolism

- H2O + PPi => 2 Phosphate + H+ in the cytosol. diphosphate phosphohydrolase (EC 3.6.1.1), encoded by STH8232_RS02130.
Subsystem: (aminomethyl)phosphonate degradation

- L-Serine + Homocysteine <=> H2O + Cystathionine in the cytosol. L-Serine hydro-lyase (adding homocysteine) (EC 4.2.1.22), encoded by STH8232_RS04570.
Subsystem: Methionine Metabolism

- H2S2O3 + O-Acetyl-L-serine + trdrd => Acetate + H+ + Sulfite + L-Cysteine + trdox in the cytosol. O3-acetyl-L-serine:thiosulfate 2-amino-2-carboxyethyltransferase (reducing, L-cysteine-forming) (EC 2.5.1.47, 2.5.1.49), encoded by STH8232_RS02055.
Subsystem: Cysteine Metabolism

- ATP + Acetate <=> ADP + Acetylphosphate in the cytosol. ATP:acetate phosphotransferase (EC 2.7.2.1, 2.7.2.15), encoded by STH8232_RS09190.
- Phosphate + Acetyl-CoA <=> CoA + Acetylphosphate in the cytosol. acetyl-CoA:phosphate acetyltransferase (EC 2.3.1.8), encoded by STH8232_RS07245.
Subsystem: Taurine and hypotaurine metabolism

- H2O [cytosol] => H2O [extracellular space]. H2Ot5, no gene assigned.
Subsystem: Transport, Vacuolar

- H2O + Inositol 1-phosphate => Phosphate + L-Inositol in the cytosol. 1D-myo-Inositol 1-phosphate phosphohydrolase (EC 3.1.3.25), encoded by STH8232_RS05220.
- H2O + Inositol 4-phosphate => Phosphate + L-Inositol in the cytosol. 1D-myo-Inositol 4-phosphate phosphohydrolase (EC 3.1.3.25), encoded by STH8232_RS05220.
Subsystem: Inositol phosphate metabolism

- S-Dihydroorotate + Menaquinone 8 => Orotate + Menaquinol 8 in the cytosol. dihydroorotic acid (menaquinone-8) (EC 1.3.3.1), encoded by STH8232_RS05050 and STH8232_RS05045 and STH8232_RS06085.
Subsystem: Purine and Pyrimidine Biosynthesis

- ATP + D-fructose-1-phosphate <=> ADP + H+ + D-fructose-1,6-bisphosphate in the cytosol. ATP:D-fructose-1-phosphate 6-phosphotransferase (EC 2.7.1.56), encoded by STH8232_RS02260.
- D-fructose-1-phosphate <=> Glycerone-phosphate + D-Glyceraldehyde in the cytosol. D-Fructose 1-phosphate D-glyceraldehyde-3-phosphate-lyase (EC 4.1.2.13), encoded by STH8232_RS09450.
Subsystem: Fructose and mannose metabolism

- Glycerol-3-phosphate + strcoa => CoA + 1-octadecanoyl-sn-glycerol 3-phosphate in the cytosol. acyl-CoA:sn-glycerol-3-phosphate 1-O-acyltransferase (EC 2.3.1.15), encoded by STH8232_RS03390 and STH8232_RS00230.
Subsystem: superpathway of phospholipid biosynthesis I (bacteria)

- Sedoheptulose 1,7-bisphosphate <=> Glycerone-phosphate + D-Erythrose4-phosphate in the cytosol. Sedoheptulose 1,7-bisphosphate D-glyceraldehyde-3-phosphate-lyase (EC 4.1.2.-, 4.1.2.13), encoded by STH8232_RS09450.
- D-fructose-6-phosphate + Glyceraldehyde3-phosphate <=> D-Xylulose5-phosphate + D-Erythrose4-phosphate in the cytosol. D-Fructose 6-phosphate:D-glyceraldehyde-3-phosphate glycolaldehyde transferase (EC 2.2.1.1), encoded by STH8232_RS01785.
Subsystem: Carbon fixation in photosynthetic organisms

- ATP + NH3 + Undecaprenyl-diphospho-N-acetylmuramoyl-(N-acetylglucosamine)-L-alanyl-D-glutamyl-L-lysyl-D-alanyl-D-alanine => ADP + Phosphate + H+ + Undecaprenyl-diphospho-N-acetylmuramoyl-(N-acetylglucosamine)-L-alanyl-D-glutaminyl-L-lysyl-D-alanyl-D-alanine in the cytosol. Undecaprenyl-diphospho-N-acetylmuramoyl-(N-acetylglucosamine)- (EC 6.3.1.2), encoded by STH8232_RS08780.
Subsystem: Peptidoglycan Metabolism

- H2O + Benzamide => NH3 + Benzoate in the cytosol. Acylamide aminohydrolase (EC 3.5.1.4), encoded by STH8232_RS02520.
Subsystem: Aminobenzoate degradation

- H2O + Acetyl-CoA + Acetoacetyl-CoA => CoA + H+ + HMG-CoA in the cytosol. acetyl-CoA:acetoacetyl-CoA C-acetyltransferase (thioester-hydrolysing, carboxymethyl-forming) (EC 2.3.3.10, 4.1.3.5), encoded by STH8232_RS03340.
Subsystem: Synthesis and degradation of ketone bodies

- fe3 [extracellular space] => fe3 [cytosol]. FE3t4, encoded by STH8232_RS05320 and STH8232_RS05325.
- K+ [extracellular space] <=> K+ [cytosol]. Potassium uptake (EC 1.A.1.-.-), encoded by STH8232_RS01020.
Subsystem: Transport, Outer Membrane Porin

- UTP + Glucose-1-phosphate <=> PPi + UDP-glucose in the cytosol. UTP:alpha-D-glucose-1-phosphate uridylyltransferase (EC 2.7.7.9), encoded by STH8232_RS09075.
- NADP + L-Lyxitol <=> NADPH + H+ + L-Arabinose in the cytosol. L-Arabitol:NADP+ 1-oxidoreductase (EC 1.1.1.21), encoded by STH8232_RS06825.
Subsystem: Pentose and glucuronate interconversions

- ATP + Lipoate <=> PPi + Lipoyl-AMP in the cytosol. ATP:lipoate adenylyltransferase (EC 2.7.7.63), encoded by STH8232_RS05270.
Subsystem: Lipoic acid metabolism

- 2 H+ + 2 O2- => O2 + H2O2 in the cytosol. Superoxide:superoxide oxidoreductase (EC 1.15.1.1), encoded by STH8232_RS04010.
Subsystem: superoxide radicals degradation

- H2O + GTP => Formate + H+ + 7,8-Dihydroneopterin 3'-triphosphate in the cytosol. GTP 7,8-8,9-dihydrolase (EC 3.5.4.16), encoded by STH8232_RS07625.
- 1-4-Dihydroxy-2-naphthoate + Farnesylfarnesylgeraniol => CO2 + PPi + 2-Demethylmenaquinol 8 in the cytosol. 1,4-dihydroxy-2-naphthoate octaprenyltransferase (EC 2.5.1.74), no gene assigned.
Subsystem: superpathway of chorismate metabolism

- 2-Oxo-6-aminocaproate => H2O + H+ + delta1-Piperideine-2-carboxylate in the cytosol. 6-Amino-2-oxohexanoate cyclation, no gene assigned.
- NADH + H+ + Crotonyl-CoA => NAD + Butyryl-CoA in the cytosol. Butanoyl-CoA:(acceptor) 2,3-oxidoreductase (EC 1.3.1.44, 1.3.8.1), encoded by STH8232_RS03710.
Subsystem: Lysine degradation

- H+ + H2CO3 <=> H2O + CO2 in the cytosol. carbonate hydro-lyase (carbon-dioxide-forming) (EC 4.2.1.1), encoded by STH8232_RS09020 and STH8232_RS08230.
Subsystem: Nitrogen metabolism

- Isopentenyldiphosphate + Farnesyldiphosphate => PPi + H+ + trans,trans,cis-Geranylgeranyl diphosphate in the cytosol. Farnesyl diphosphate:Isopentenyl diphosphate farnesyl cistransferase (EC 2.5.1.-), encoded by STH8232_RS01290.
Subsystem: rubber biosynthesis

- ADP [cytosol] + Phosphate [cytosol] + 4 H+ [extracellular space] <=> H2O [cytosol] + ATP [cytosol] + 3 H+ [cytosol]. F(1)-ATPase (EC 3.6.3.14, 7.1.2.2), encoded by STH8232_RS02625 and STH8232_RS02635 and STH8232_RS02630 and STH8232_RS02640 and STH8232_RS02620.
Subsystem: ATP biosynthesis

- H2O + Salicin-6P => D-glucose-6-phosphate + Saligenin in the cytosol. 6-phospho-beta-glucosidase, encoded by STH8232_RS08095 and STH8232_RS05455.
Subsystem: Carbohydrates and related molecules

- L-Alanine <=> D-Alanine in the cytosol. alanine racemase (EC 5.1.1.1), encoded by STH8232_RS08540.
- ATP + 2 D-Alanine => ADP + Phosphate + H+ + Ala-Ala in the cytosol. D-AlanineD-Alanine ligase (ADP-forming) (EC 6.3.2.4), no gene assigned.
Subsystem: D-Alanine metabolism

- NADH + H+ + Ubiquinone-8 => NAD + Ubiquinol-8 in the cytosol. dihydronicotinamide adenine dinucleotide-coenzyme Q reductase (EC 1.6.5.2, 1.6.5.3, 1.6.5.9), encoded by STH8232_RS06815.
- Fumarate + Ubiquinol-8 => Succinate + Ubiquinone-8 in the cytosol. fumarate reductase complex (i.e. FRD, involved in anaerobic respiration, repressed in aerobic respiration) (EC 1.3.5.1, 1.3.99.1), no gene assigned.
Subsystem: aerobic respiration I (cytochrome c)

- NAD + CoA + ACTN <=> NADH + Acetyl-CoA + H+ + Acetaldehyde in the cytosol. acetyl-CoA:acetoin O-acetyltransferase (EC 2.3.1.190), encoded by STH8232_RS05395 and STH8232_RS05380 and STH8232_RS05390 and STH8232_RS05385.
Subsystem: acetoin degradation

- UDP-N-acetylglucosamine + Undecaprenylphosphate <=> UMP + Undecaprenyl diphospho N-acetyl-glucosamine in the cytosol. UDP-N-acetyl-D-glucosamine:undecaprenyl-phosphate N-acetyl-D-glucosamine phosphotransferase (EC 2.7.8.33), encoded by STH8232_RS01150.
Subsystem: enterobacterial common antigen biosynthesis

- H2O + 2-Phosphoglycolate => Phosphate + Glycolate in the cytosol. 2-Phosphoglycolate phosphohydrolase (EC 3.1.3.18), encoded by STH8232_RS04985.
Subsystem: Glyoxylate and dicarboxylate metabolism

- Homocysteine + S-Methyl-L-methionine <=> 2 L-Methionine + H+ in the cytosol. S-methylmethionine homocysteine transmethylase (EC 2.1.1.10), encoded by STH8232_RS03375.
Subsystem: L-methionine salvage from L-homocysteine

- Succinate + H+ + Cystathionine <=> L-Cysteine + O-Succinyl-L-homoserine in the cytosol. O-Succinyl-L-homoserine succinate-lyase (adding cysteine) (EC 2.5.1.48), encoded by STH8232_RS01980.
Subsystem: Methionine and cysteine metabolism

- NAD + Glycerol <=> NADH + H+ + D-Glyceraldehyde in the cytosol. Glycerol:NAD+ oxidoreductase (EC 1.1.1.-, 1.1.1.1, 1.1.1.21), encoded by STH8232_RS09315 and STH8232_RS04960 and STH8232_RS09305 and STH8232_RS04705 and STH8232_RS09325 and STH8232_RS09310 and STH8232_RS09320.
Subsystem: Glycerolipid metabolism

- H+ [extracellular space] + K+ [cytosol] <=> H+ [cytosol] + K+ [extracellular space]. potassium transport out via proton antiport (EC 2.A.37.-.-), encoded by (STH8232_RS01590 and STH8232_RS01795) or (STH8232_RS01790 and STH8232_RS01595).
Subsystem: Channel-type facilitator

- H2O + Acrylamide => NH3 + Acrylate in the cytosol. AMID5 (EC 3.5.1.4), encoded by STH8232_RS02520.
Subsystem: Styrene degradation

- AMP + Triphosphate <=> ADP + PPi in the cytosol. adenylate kinase (Inorganic triphosphate), encoded by STH8232_RS09505.
Subsystem: Nucleotide Metabolism

- S-Dihydroorotate + Ubiquinone-8 => Orotate + Ubiquinol-8 in the cytosol. (S)-dihydroorotate:quinone oxidoreductase (EC 1.3.3.1, 1.3.5.2), encoded by STH8232_RS05050 and STH8232_RS05045 and STH8232_RS06085.
Subsystem: superpathway of histidine, purine, and pyrimidine biosynthesis

- L-Alanine + H+ + Pimeloyl-CoA => CoA + CO2 + 8-Amino-7-oxononanoate in the cytosol. 6-Carboxyhexanoyl-CoA:L-alanine C-carboxyhexanoyltransferase (decarboxylating) (EC 2.3.1.47), encoded by STH8232_RS00685.
Subsystem: Biotin metabolism

- H2O + Indole-3-acetamide => NH3 + Indoleacetate in the cytosol. Indole-3-acetamide amidohydrolase (EC 3.5.1.4), encoded by STH8232_RS02520.
Subsystem: Tryptophan metabolism

- ATP + Sedoheptulose7-phosphate <=> ADP + H+ + Sedoheptulose 1,7-bisphosphate in the cytosol. ATP:Sedoheptulose 7-phosphate 1-phosphotransferase (EC 2.7.1.11), encoded by STH8232_RS06040.
Subsystem: sedoheptulose bisphosphate bypass

- Phosphoenolpyruvate [cytosol] + CELB [extracellular space] <=> Pyruvate [cytosol] + cellobiose 6-phoshate [cytosol]. cellobiose transport via PEP:Pyr PTS, encoded by STH8232_RS06810.
Subsystem: Transport, periplasmatic

- 2-Hydroxymuconate => 4-Oxalocrotonate in the cytosol. 4-oxalocrotonate tautomerase (EC 5.3.2.-, 5.3.2.6), encoded by STH8232_RS05665.
Subsystem: Benzoate degradation

- Fumarate + 2-Demethylmenaquinol 8 => Succinate + 2-Demethylmenaquinone 8 in the cytosol. fumarate reductase (EC 1.3.99.1), no gene assigned.
Subsystem: Citric Acid Cycle

- Isopentenyldiphosphate + all-trans-Hexaprenyl diphosphate => PPi + H+ + all-trans-Heptaprenyl diphosphate in the cytosol. trans-hexaprenyltranstransferase (EC 2.5.1.-, 2.5.1.30), no gene assigned.
Subsystem: Teichoic acid biosynthesis

- 2 Acetyl-CoA => CoA + Acetoacetyl-CoA in the cytosol. Acetyl-CoA:acetyl-CoA C-acetyltransferase (EC 2.3.1.9), no gene assigned.
Subsystem: Fatty Acid Degradation

- NAD + 2-Isopropylmalate => NADH + CO2 + 4MOP in the cytosol. 3-isopropylmalate dehydrogenase, no gene assigned.
Subsystem: Valine, leucine, and isoleucine metabolism

- NAD + CoA + 3MOP => NADH + CO2 + 2-Methylbutyryl-CoA in the cytosol. (S)-3-methyl-2-oxopentanoate:NAD+ 2-oxidoreductase (CoA-methylbutanoylating) (EC 1.2.1.-, 1.2.1.25), no gene assigned.
Subsystem: L-isoleucine degradation I

- L-Aspartate + H+ => CO2 + beta-Alanine in the cytosol. L-aspartate 1-carboxy-lyase (beta-alanine-forming) (EC 4.1.1.11, 4.1.1.15), no gene assigned.
- ATP + beta-Alanine + Pantoate => PPi + AMP + 2 H+ + PAN in the cytosol. (R)-Pantoate:beta-alanine ligase (AMP-forming) (EC 6.3.2.1), no gene assigned.
Subsystem: beta-Alanine metabolism

- NADPH + H+ + 2-Aceto-2-hydroxybutanoate => NADP + 2,3-Dihydroxy-3-methylvalerate in the cytosol. ketol-acid reductoisomerase (2-Acetolactate) (EC 1.1.1.86), no gene assigned.
Subsystem: superpathway of branched chain amino acid biosynthesis

- UDP-N-acetyl-D-mannosamine + Undecaprenyl diphospho N-acetyl-glucosamine => UDP + N-Acetyl-beta-D-mannosaminyl-1,4-N-acetyl-D- glucosaminyldiphosphoundecaprenol in the cytosol. UDP-N-acetyl-D-mannosamine:N-acetyl-beta-D-glucosaminyldiphosphoundecaprenol beta-1,4-N-acetylmannosaminyltransferase (EC 2.4.1.187), no gene assigned.
Subsystem: poly(ribitol phosphate) wall teichoic acid biosynthesis I (B. subtilis)

- NAD + CoA + 4MOP => NADH + CO2 + Isovaleryl-CoA in the cytosol. 4-methyl-2-oxopentanoate:NAD+ oxidoreductase (CoA-mehtylpropanoylating) (EC 1.2.1.25), no gene assigned.
Subsystem: L-leucine degradation I

- 16 NADPH + 15 H+ + Acetoacetyl-ACP + 7 Malonyl-acyl-carrierprotein- => 8 H2O + 16 NADP + 7 CO2 + 7 ACP + Octadecanoyl-ACP in the cytosol. Fatty acid biosynthesis (n-C18:0), no gene assigned.
Subsystem: Fatty acid synthesis

- Pyruvate + L-Aspartate4-semialdehyde => 2 H2O + H+ + Dihydrodipicolinate in the cytosol. L-Aspartate-4-semialdehyde hydro-lyase (adding pyruvate and cyclizing) (EC 4.2.1.52), no gene assigned.
Subsystem: L-lysine biosynthesis I

- Ca2+ [extracellular space] + H+ [cytosol] => Ca2+ [cytosol] + H+ [extracellular space]. calcium transport in/out via proton antiporter (EC 2.A.19.-.-), no gene assigned.
Subsystem: Transport, extracellular